KBase model GCF_000237085.1: Phenylalanine, tyrosine and tryptophan biosynthesis
Organism: Acetivibrio clariflavus DSM 19732
19 reactions and 23 genes.
The model file names no subsystems; reactions are grouped by the subsystem or pathway that their identifiers have in BiGG, VMH, KEGG or MetaCyc, so a group may be only a fragment of its pathway.

reaction | equation | compartment | EC | gene rule | PMID
rxn01739_c0: ATP:shikimate 3-phosphotransferase | ATP + Shikimate <-> ADP + H+ + 3-phosphoshikimate | cytosol | 2.7.1.71 | CLOCL_RS00360 and CLOCL_RS08930 | -
rxn02476_c0: Phosphoenolpyruvate:3-phosphoshikimate 5-O-(1-carboxyvinyl)-transferase | Phosphoenolpyruvate + 3-phosphoshikimate <-> Phosphate + 5-O--1-Carboxyvinyl-3-phosphoshikimate | cytosol | 2.5.1.19 | CLOCL_RS16140 and CLOCL_RS02615 | -
rxn01255_c0: 5-O-(1-Carboxyvinyl)-3-phosphoshikimate phosphate-lyase (chorismate-forming) | 5-O--1-Carboxyvinyl-3-phosphoshikimate -> Phosphate + Chorismate | cytosol | 4.2.3.5 | CLOCL_RS08925 | -
rxn00727_c0: Chorismate pyruvate-lyase (amino-accepting) | L-Glutamine + Chorismate -> Pyruvate + L-Glutamate + H+ + Anthranilate | cytosol | 4.1.3.27 | CLOCL_RS12850 and CLOCL_RS12855 | -
rxn00791_c0: N-(5-Phospho-D-ribosyl)anthranilate:pyrophosphate phosphoribosyl-transferase | Anthranilate + PRPP -> PPi + H+ + N-5-phosphoribosyl-anthranilate | cytosol | 2.4.2.18 | CLOCL_RS12845 | -
rxn02508_c0: N-(5-Phospho-beta-D-ribosyl)anthranilate ketol-isomerase | N-5-phosphoribosyl-anthranilate <-> 1-(2-carboxyphenylamino)-1-deoxyribulose 5-phosphate | cytosol | 5.3.1.24 | CLOCL_RS12835 | -
rxn02507_c0: 1-(2-Carboxyphenylamino)-1-deoxy-D-ribulose-5-phosphate carboxy-lyase(cyclizing) | H+ + 1-(2-carboxyphenylamino)-1-deoxyribulose 5-phosphate -> H2O + CO2 + Indoleglycerol phosphate | cytosol | 4.1.1.48 | CLOCL_RS12840 | -
rxn01682_c0: (1S,2R)-1-C-(indol-3-yl)glycerol 3-phosphate D-glyceraldehyde-3-phosphate-lyase | Indoleglycerol phosphate <-> Glyceraldehyde3-phosphate + indol | cytosol | 4.1.2.8, 4.2.1.20 | CLOCL_RS04685 and CLOCL_RS12070 and CLOCL_RS04835 and CLOCL_RS04690 | -
rxn00474_c0: L-serine hydro-lyase (adding indole; L-tryptophan-forming) | L-Serine + indol -> H2O + L-Tryptophan | cytosol | 4.2.1.122, 4.2.1.20 | CLOCL_RS12070 and CLOCL_RS04685 and CLOCL_RS04835 and CLOCL_RS04690 | -
rxn01256_c0: Chorismate pyruvatemutase | Chorismate -> Prephenate | cytosol | 5.4.99.5 | CLOCL_RS09015 | -
rxn01268_c0: Prephenate:NAD+ oxidoreductase(decarboxylating) | NAD + Prephenate -> NADH + CO2 + p-hydroxyphenylpyruvate | cytosol | 1.3.1.12 | CLOCL_RS02620 | -
rxn01269_c0: Prephenate:NADP+ oxidoreductase(decarboxylating) | NADP + Prephenate -> NADPH + CO2 + p-hydroxyphenylpyruvate | cytosol | 1.3.1.13 | CLOCL_RS02620 | -
rxn01000_c0: prephenate hydro-lyase (decarboxylating; phenylpyruvate-forming) | H+ + Prephenate -> H2O + CO2 + Phenylpyruvate | cytosol | 4.2.1.51, 4.2.1.91 | CLOCL_RS00575 | -
rxn01270_c0: L-arogenate:2-oxoglutarate aminotransferase | Oxaloacetate + Pretyrosine <-> L-Aspartate + Prephenate | cytosol | 2.6.1.57, 2.6.1.78 | CLOCL_RS12505 | -
rxn00726_c0: chorismate pyruvate-lyase (amino-accepting; anthranilate-forming) | NH3 + Chorismate -> H2O + Pyruvate + H+ + Anthranilate | cytosol | 4.1.3.27 | CLOCL_RS12850 and CLOCL_RS12855 | -
rxn01740_c0: Shikimate:NADP+ 3-oxidoreductase | NADP + Shikimate <-> NADPH + H+ + 3-Dehydroshikimate | cytosol | 1.1.1.25, 1.1.1.282 | CLOCL_RS06655 | -
rxn01332_c0: Phosphoenolpyruvate:D-erythrose-4-phosphate C-(1-carboxyvinyl)transferase (phosphate hydrolysing, 2-carboxy-2-oxoethyl-forming) | H2O + Phosphoenolpyruvate + D-Erythrose4-phosphate -> Phosphate + DAHP | cytosol | 2.5.1.54, 4.1.2.15 | CLOCL_RS12885 and CLOCL_RS02625 | -
rxn02212_c0: 2-Dehydro-3-deoxy-D-arabino-heptonate 7-phosphate phosphate-lyase (cyclyzing) | DAHP -> Phosphate + 5-Dehydroquinate | cytosol | 4.2.3.4 | CLOCL_RS09800 | -
rxn02213_c0: 3-Dehydroquinate hydro-lyase | 5-Dehydroquinate -> H2O + 3-Dehydroshikimate | cytosol | 4.2.1.10 | CLOCL_RS06680 | -

Genes: CLOCL_RS04685, CLOCL_RS12070, CLOCL_RS04835, CLOCL_RS04690, CLOCL_RS00360, CLOCL_RS08930, CLOCL_RS02620, CLOCL_RS09800, CLOCL_RS12850, CLOCL_RS12855, CLOCL_RS09015, CLOCL_RS06655, CLOCL_RS00575, CLOCL_RS08925, CLOCL_RS12505, CLOCL_RS12835, CLOCL_RS12845, CLOCL_RS16140, CLOCL_RS02615, CLOCL_RS06680, CLOCL_RS12885, CLOCL_RS02625, CLOCL_RS12840